One subsystem of bin55.fa_assembly.RAST.mdl (vicru93/Community-scale-metabolic-modelling-in-AD), a genome-scale metabolic model of an organism or community that the file does not name: 4 reactions and 10 genes.
The model file names no subsystems; reactions are grouped by the subsystem or pathway that their identifiers have in BiGG, VMH, KEGG or MetaCyc, so a group may be only a fragment of its pathway.

1. ATP:D-fructose 6-phosphotransferase, EC 2.7.1.1, 2.7.1.4
   ATP + D-Fructose → ADP + H+ + D-fructose-6-phosphate  (cytosol)
   Genes: bin55.fa_assembly.RAST.CDS.1645_mRNA and bin55.fa_assembly.RAST.CDS.1645

2. Maltodextrin phosphorylase (maltohexaose)
   Phosphate + Maltohexaose ⇌ Glucose-1-phosphate + Maltopentaose  (cytosol)
   Genes: bin55.fa_assembly.RAST.CDS.1318_mRNA and bin55.fa_assembly.RAST.CDS.1318 and bin55.fa_assembly.RAST.CDS.839_mRNA and bin55.fa_assembly.RAST.CDS.1846_mRNA and bin55.fa_assembly.RAST.CDS.839 and bin55.fa_assembly.RAST.CDS.1846

3. Maltodextrin phosphorylase (maltopentaose)
   Phosphate + Maltopentaose ⇌ Glucose-1-phosphate + Maltotetraose  (cytosol)
   Genes: bin55.fa_assembly.RAST.CDS.1318_mRNA and bin55.fa_assembly.RAST.CDS.1318 and bin55.fa_assembly.RAST.CDS.839_mRNA and bin55.fa_assembly.RAST.CDS.1846_mRNA and bin55.fa_assembly.RAST.CDS.839 and bin55.fa_assembly.RAST.CDS.1846

4. Amylomaltase (maltohexaose), EC 2.4.1.25
   Maltose + Maltohexaose ⇌ D-Glucose + Maltoheptaose  (cytosol)
   Genes: bin55.fa_assembly.RAST.CDS.840 and bin55.fa_assembly.RAST.CDS.840_mRNA

Subsystem: Alternate Carbon Metabolism